Anabaena_sp__PCC_7108_net_KBase_model (jackmeersman/ComputationalBiologyResearch): Galactose metabolism
Organism: Anabaena sp. PCC 7108
3 reactions and 7 genes.
The model file names no subsystems; reactions are grouped by the subsystem or pathway that their identifiers have in BiGG, VMH, KEGG or MetaCyc, so a group may be only a fragment of its pathway.

reaction | equation | compartment | EC | gene rule | PMID
UDPglucose 4-epimerase | UDP-glucose ⇌ UDP-galactose | cytosol_0 | 5.1.3.2 | kb|g.32082.CDS.603 or kb|g.32082.CDS.1407 | -
sucrose glucohydrolase | H2O + Sucrose → D-Glucose + D-Fructose | cytosol_0 | 3.2.1.10, 3.2.1.20, 3.2.1.48 | ((kb|g.32082.CDS.2231 or kb|g.32082.CDS.378 or kb|g.32082.CDS.4898)) or ((kb|g.32082.CDS.788)) | -
2 dehydro 3 deoxy D galactonate 6 phosphate D glyceraldehyde 3 phosphate lyase pyruvate forming | 2-Dehydro-3-deoxy-D-galactonate 6-phosphate ⇌ Pyruvate + Glyceraldehyde3-phosphate | cytosol_0 | 4.1.2.21, 4.1.2.55 | kb|g.32082.CDS.1681 | -

Genes: kb|g.32082.CDS.603, kb|g.32082.CDS.1407, kb|g.32082.CDS.2231, kb|g.32082.CDS.378, kb|g.32082.CDS.4898, kb|g.32082.CDS.788, kb|g.32082.CDS.1681